Inositol phosphate metabolism in Corynebacterium pseudotuberculosis CIP 52.97
Subsystem of Path2Models BMID000000142413, a genome-scale metabolic model of Corynebacterium pseudotuberculosis CIP 52.97. It holds 5 reactions and 4 genes.
The model assigns no subsystems; reactions are grouped by the KEGG pathway of their KEGG reaction, so a group may be only a fragment of its pathway. Arrows are two-way because the pipeline did not curate directions.

1. D-glyceraldehyde-3-phosphate aldose-ketose-isomerase, EC 5.3.1.1
   glycerone phosphate <=> D-glyceraldehyde 3-phosphate  (intracellular)
   Genes: CpCIP5297_1123

2. 1D-myo-inositol-3-phosphate lyase (isomerizing), EC 5.5.1.4
   beta-D-glucose 6-phosphate(2-) <=> 1D-myo-inositol 3-phosphate(2-)  (intracellular)
   Genes: CpCIP5297_0076

3. 1D-myo-Inositol 3-phosphate phosphohydrolase, EC 3.1.3.25
   H2O + 1D-myo-inositol 3-phosphate(2-) <=> myo-inositol + phosphate  (intracellular)
   Genes: CpCIP5297_1225 or CpCIP5297_1376

4. 1D-myo-Inositol 4-phosphate phosphohydrolase, EC 3.1.3.25
   H2O + 1D-myo-inositol 4-phosphate(2-) <=> myo-inositol + phosphate  (intracellular)
   Genes: CpCIP5297_1225 or CpCIP5297_1376

5. 1D-myo-Inositol 1-phosphate phosphohydrolase, EC 3.1.3.25
   H2O + 1D-myo-inositol 1-phosphate(2-) <=> myo-inositol + phosphate  (intracellular)
   Genes: CpCIP5297_1225 or CpCIP5297_1376

Genes: CpCIP5297_1123, CpCIP5297_1225, CpCIP5297_1376, CpCIP5297_0076